A KEGG organism pathway
Organism: Pararhodospirillum photometricum (Prokaryotes > Bacteria > Alphaproteobacteria > Pararhodospirillum)
Derived from the reference map by orthology, which does not show that the pathway is active here.
Only part of this genome's gene assignments is listed here. (part 2 of 7)

[Reaction sequence 9]
9. L-Homocysteine <=> L-Methionine. 5-Methyltetrahydrofolate + L-Homocysteine <=> Tetrahydrofolate + L-Methionine (R00946, EC 2.1.1.13). Catalysed by 5-methyltetrahydrofolate--homocysteine methyltransferase: RSPPHO_00256.

[Reaction sequence 10]
1. D-Fructose 6-phosphate <=> D-Glucosamine 6-phosphate. L-Glutamine + D-Fructose 6-phosphate <=> L-Glutamate + D-Glucosamine 6-phosphate (R00768, EC 2.6.1.16). Catalysed by glutamine---fructose-6-phosphate transaminase (isomerizing): RSPPHO_01750.
2. D-Glucosamine 6-phosphate <=> alpha-D-Glucosamine 1-phosphate. alpha-D-Glucosamine 1-phosphate <=> D-Glucosamine 6-phosphate (R02060, EC 5.4.2.10). Catalysed by phosphoglucosamine mutase: glmM (RSPPHO_03111).
3. alpha-D-Glucosamine 1-phosphate <=> N-Acetyl-alpha-D-glucosamine 1-phosphate. Acetyl-CoA + alpha-D-Glucosamine 1-phosphate <=> CoA + N-Acetyl-alpha-D-glucosamine 1-phosphate (R05332, EC 2.3.1.157). Catalysed by bifunctional UDP-N-acetylglucosamine pyrophosphorylase / glucosamine-1-phosphate N-acetyltransferase: glmU (RSPPHO_00190).
4. N-Acetyl-alpha-D-glucosamine 1-phosphate <=> UDP-N-acetyl-alpha-D-glucosamine. UTP + N-Acetyl-alpha-D-glucosamine 1-phosphate <=> Diphosphate + UDP-N-acetyl-alpha-D-glucosamine (R00416, EC 2.7.7.23). Catalysed by bifunctional UDP-N-acetylglucosamine pyrophosphorylase / glucosamine-1-phosphate N-acetyltransferase: glmU.
5. UDP-N-acetyl-alpha-D-glucosamine <=> UDP-N-acetyl-3-(1-carboxyvinyl)-D-glucosamine. Phosphoenolpyruvate + UDP-N-acetyl-alpha-D-glucosamine <=> UDP-N-acetyl-3-(1-carboxyvinyl)-D-glucosamine + Orthophosphate (R00660, EC 2.5.1.7). Catalysed by UDP-N-acetylglucosamine 1-carboxyvinyltransferase: murA (RSPPHO_00838).
6. UDP-N-acetyl-3-(1-carboxyvinyl)-D-glucosamine <=> UDP-N-acetylmuramate. UDP-N-acetylmuramate + NAD+ <=> UDP-N-acetyl-3-(1-carboxyvinyl)-D-glucosamine + NADH + H+ (R03191, EC 1.3.1.98). Catalysed by UDP-N-acetylmuramate dehydrogenase: murB (RSPPHO_02658). Alternatively: UDP-N-acetylmuramate + NADP+ <=> UDP-N-acetyl-3-(1-carboxyvinyl)-D-glucosamine + NADPH + H+ (R03192, EC 1.3.1.98). Catalysed by UDP-N-acetylmuramate dehydrogenase: murB.

[Reaction sequence 11 (genes listed for only part of it)]
1. Oxaloacetate + Propanoyl-CoA <=> 2-Methylcitrate. 2-Methylcitrate + CoA <=> Propanoyl-CoA + Oxaloacetate + H2O (R00931, EC 2.3.3.5). Catalysed by 2-methylcitrate synthase: prpC.
2. 2-Methylcitrate <=> 2-Methyl-trans-aconitate. Reaction R11263.
3. 2-Methyl-trans-aconitate <=> (Z)-But-2-ene-1,2,3-tricarboxylate. Reaction R11264.
  Alternative to steps 2-3: 2-Methylcitrate <=> (Z)-But-2-ene-1,2,3-tricarboxylate. 2-Methylcitrate <=> (Z)-But-2-ene-1,2,3-tricarboxylate + H2O (R04424, EC 4.2.1.79). Catalysed by 2-methylcitrate dehydratase: prpD (RSPPHO_02004).
4. (Z)-But-2-ene-1,2,3-tricarboxylate <=> (2S,3R)-3-Hydroxybutane-1,2,3-tricarboxylate. (2S,3R)-3-Hydroxybutane-1,2,3-tricarboxylate <=> (Z)-But-2-ene-1,2,3-tricarboxylate + H2O (R04425, EC 4.2.1.99). Catalysed by aconitate hydratase A / 2-methylisocitrate dehydratase: RSPPHO_02503, RSPPHO_02504.
5. (2S,3R)-3-Hydroxybutane-1,2,3-tricarboxylate <=> Succinate. (2S,3R)-3-Hydroxybutane-1,2,3-tricarboxylate <=> Pyruvate + Succinate (R00409, EC 4.1.3.30). Catalysed by methylisocitrate lyase: prpB (RSPPHO_02005).
6. Succinate <=> Fumarate. Reaction R02164 (RSPPHO_02511, RSPPHO_02510, RSPPHO_02513, RSPPHO_02512), as in step 8 of reaction sequence 2.
7. Fumarate <=> (S)-Malate. Reaction R01082 (RSPPHO_02900), as in step 9 of reaction sequence 2.
8. (S)-Malate <=> Oxaloacetate. Reaction R00342 (mdh), as in step 10 of reaction sequence 2.

[Reaction sequence 12]
1. Chorismate <=> Anthranilate. Chorismate + Ammonia <=> Anthranilate + Pyruvate + H2O (R00985, EC 4.1.3.27). Catalysed by anthranilate synthase component I: RSPPHO_01265; anthranilate synthase component II: RSPPHO_00544. Alternatively: Chorismate + L-Glutamine <=> Anthranilate + Pyruvate + L-Glutamate (R00986, EC 4.1.3.27). Catalysed by anthranilate synthase component I: RSPPHO_01265; anthranilate synthase component II: RSPPHO_00544.
2. Anthranilate <=> N-(5-Phospho-D-ribosyl)anthranilate. N-(5-Phospho-D-ribosyl)anthranilate + Diphosphate <=> Anthranilate + 5-Phospho-alpha-D-ribose 1-diphosphate (R01073, EC 2.4.2.18). Catalysed by anthranilate phosphoribosyltransferase: trpD (RSPPHO_00543).
3. N-(5-Phospho-D-ribosyl)anthranilate <=> 1-(2-Carboxyphenylamino)-1-deoxy-D-ribulose 5-phosphate (R03509, EC 5.3.1.24). Catalysed by phosphoribosylanthranilate isomerase: trpF (RSPPHO_00303).
4. 1-(2-Carboxyphenylamino)-1-deoxy-D-ribulose 5-phosphate <=> Indoleglycerol phosphate. 1-(2-Carboxyphenylamino)-1-deoxy-D-ribulose 5-phosphate <=> Indoleglycerol phosphate + CO2 + H2O (R03508, EC 4.1.1.48). Catalysed by indole-3-glycerol phosphate synthase: trpC (RSPPHO_00542).
5. Indoleglycerol phosphate <=> L-Tryptophan. L-Serine + Indoleglycerol phosphate <=> L-Tryptophan + D-Glyceraldehyde 3-phosphate + H2O (R02722, EC 4.2.1.20). Catalysed by tryptophan synthase alpha chain: RSPPHO_02672; tryptophan synthase beta chain: RSPPHO_02671; tryptophan synthase beta chain: RSPPHO_01933.

[Reaction sequence 13 (genes listed for only part of it)]
1. Geranylgeranyl diphosphate <=> Prephytoene diphosphate. 2 Geranylgeranyl diphosphate <=> Diphosphate + Prephytoene diphosphate (R02065, EC 2.5.1.32). Catalysed by 15-cis-phytoene synthase: RSPPHO_01478, RSPPHO_02355.
2. Prephytoene diphosphate <=> 15-cis-Phytoene. Prephytoene diphosphate <=> Diphosphate + 15-cis-Phytoene (R04218, EC 2.5.1.32). Catalysed by 15-cis-phytoene synthase: RSPPHO_01478, RSPPHO_02355.
3. 15-cis-Phytoene <=> 15,9'-dicis-Phytofluene. Reaction R09653.
4. 15,9'-dicis-Phytofluene <=> 9,15,9'-tricis-zeta-Carotene. Reaction R09654.
5. 9,15,9'-tricis-zeta-Carotene <=> 9,9'-dicis-zeta-Carotene. Reaction R09655.
6. 9,9'-dicis-zeta-Carotene <=> 7,9,9'-tricis-Neurosporene. Reaction R09656.
7. 7,9,9'-tricis-Neurosporene <=> 7,9,7',9'-tetracis-Lycopene. Reaction R09658.
8. 7,9,7',9'-tetracis-Lycopene <=> Lycopene. Reaction R07512.
9. From the product of step 2: 15-cis-Phytoene <=> all-trans-Phytofluene. 15-cis-Phytoene + Acceptor <=> all-trans-Phytofluene + Reduced acceptor (R09692, EC 1.3.99.28, 1.3.99.29, 1.3.99.31). Catalysed by phytoene desaturase: RSPPHO_01479.
10. all-trans-Phytofluene <=> all-trans-zeta-Carotene. all-trans-Phytofluene + Acceptor <=> all-trans-zeta-Carotene + Reduced acceptor (R04787, EC 1.3.99.28, 1.3.99.29, 1.3.99.31). Catalysed by phytoene desaturase: RSPPHO_01479.
11. all-trans-zeta-Carotene <=> all-trans-Neurosporene. all-trans-zeta-Carotene + Reduced acceptor + Oxygen <=> all-trans-Neurosporene + 2 H2O + Acceptor (R04798, EC 1.3.99.26, 1.3.99.28, 1.3.99.31). Catalysed by phytoene desaturase: RSPPHO_01479.
12. all-trans-Neurosporene <=> Lycopene. all-trans-Neurosporene + Reduced acceptor + Oxygen <=> Lycopene + Acceptor + 2 H2O (R04800, EC 1.3.99.26, 1.3.99.31). Catalysed by phytoene desaturase: RSPPHO_01479.

[Reaction sequence 14]
1. L-Glutamate <=> N-Acetyl-L-glutamate. Acetyl-CoA + L-Glutamate <=> CoA + N-Acetyl-L-glutamate (R00259, EC 2.3.1.1). Catalysed by glutamate N-acetyltransferase / amino-acid N-acetyltransferase: RSPPHO_00411.
2. N-Acetyl-L-glutamate <=> N-Acetyl-L-glutamate 5-phosphate. ATP + N-Acetyl-L-glutamate <=> ADP + N-Acetyl-L-glutamate 5-phosphate (R02649, EC 2.7.2.8). Catalysed by acetylglutamate kinase: argB (RSPPHO_01812).
3. N-Acetyl-L-glutamate 5-phosphate <=> N-Acetyl-L-glutamate 5-semialdehyde. N-Acetyl-L-glutamate 5-semialdehyde + Orthophosphate + NADP+ <=> N-Acetyl-L-glutamate 5-phosphate + NADPH + H+ (R03443, EC 1.2.1.38). Catalysed by N-acetyl-gamma-glutamyl-phosphate reductase: argC (RSPPHO_02136).
4. N-Acetyl-L-glutamate 5-semialdehyde <=> N-Acetylornithine. N-Acetylornithine + 2-Oxoglutarate <=> N-Acetyl-L-glutamate 5-semialdehyde + L-Glutamate (R02283, EC 2.6.1.11). Catalysed by acetylornithine/N-succinyldiaminopimelate aminotransferase: RSPPHO_03099.
5. N-Acetylornithine <=> L-Ornithine. N-Acetylornithine + L-Glutamate <=> L-Ornithine + N-Acetyl-L-glutamate (R02282, EC 2.3.1.35). Catalysed by glutamate N-acetyltransferase / amino-acid N-acetyltransferase: RSPPHO_00411.

[Reaction sequence 15]
1. IMP <=> Xanthosine 5'-phosphate. IMP + NAD+ + H2O <=> Xanthosine 5'-phosphate + NADH + H+ (R01130, EC 1.1.1.205). Catalysed by IMP dehydrogenase: RSPPHO_01069.
2. Xanthosine 5'-phosphate <=> GMP. ATP + Xanthosine 5'-phosphate + Ammonia <=> AMP + Diphosphate + GMP (R01230, EC 6.3.5.2). Catalysed by GMP synthase (glutamine-hydrolysing): guaA (RSPPHO_00491), RSPPHO_02775. Alternatively: ATP + Xanthosine 5'-phosphate + L-Glutamine + H2O <=> AMP + Diphosphate + GMP + L-Glutamate (R01231, EC 6.3.5.2). Catalysed by GMP synthase (glutamine-hydrolysing): guaA, RSPPHO_02775.
3. GMP <=> GDP. ATP + GMP <=> ADP + GDP (R00332, EC 2.7.4.8). Catalysed by guanylate kinase: gmk (RSPPHO_02722).
4. GDP <=> GTP. ATP + GDP <=> ADP + GTP (R00330, EC 2.7.4.6). Catalysed by nucleoside-diphosphate kinase: ndk (RSPPHO_00950).

[Reaction sequence 16]
1. UMP <=> UDP. ATP + UMP <=> ADP + UDP (R00158, EC 2.7.4.22). Catalysed by uridylate kinase: pyrH (RSPPHO_00147).
2. UDP <=> UTP. ATP + UDP <=> ADP + UTP (R00156, EC 2.7.4.6). Catalysed by nucleoside-diphosphate kinase: ndk.
3. UTP <=> CTP. ATP + UTP + Ammonia <=> ADP + Orthophosphate + CTP (R00571, EC 6.3.4.2). Catalysed by CTP synthase: pyrG (RSPPHO_00620). Alternatively: ATP + UTP + L-Glutamine + H2O <=> ADP + Orthophosphate + CTP + L-Glutamate (R00573, EC 6.3.4.2). Catalysed by CTP synthase: pyrG.
4. CTP <=> CDP. ATP + CDP <=> ADP + CTP (R00570, EC 2.7.4.6). Catalysed by nucleoside-diphosphate kinase: ndk.

[Reaction sequence 17]
1. Sedoheptulose 7-phosphate <=> D-glycero-beta-D-manno-Heptose 7-phosphate (R05645, EC 5.3.1.28). Catalysed by D-sedoheptulose 7-phosphate isomerase: gmhA (RSPPHO_00390).
2. D-glycero-beta-D-manno-Heptose 7-phosphate <=> D-glycero-beta-D-manno-Heptose 1,7-bisphosphate. ATP + D-glycero-beta-D-manno-Heptose 7-phosphate <=> ADP + D-glycero-beta-D-manno-Heptose 1,7-bisphosphate (R05646, EC 2.7.1.167). Catalysed by D-beta-D-heptose 7-phosphate kinase / D-beta-D-heptose 1-phosphate adenosyltransferase: hldE (RSPPHO_02282).
3. D-glycero-beta-D-manno-Heptose 1,7-bisphosphate <=> D-glycero-beta-D-manno-Heptose 1-phosphate. D-glycero-beta-D-manno-Heptose 1,7-bisphosphate + H2O <=> D-glycero-beta-D-manno-Heptose 1-phosphate + Orthophosphate (R05647, EC 3.1.3.82). Catalysed by D-glycero-D-manno-heptose 1,7-bisphosphate phosphatase: RSPPHO_00414.
4. D-glycero-beta-D-manno-Heptose 1-phosphate <=> ADP-D-glycero-beta-D-manno-heptose. ATP + D-glycero-beta-D-manno-Heptose 1-phosphate <=> Diphosphate + ADP-D-glycero-beta-D-manno-heptose (R05644, EC 2.7.7.70). Catalysed by D-beta-D-heptose 7-phosphate kinase / D-beta-D-heptose 1-phosphate adenosyltransferase: hldE.
5. ADP-D-glycero-beta-D-manno-heptose <=> ADP-L-glycero-beta-D-manno-heptose (R05176, EC 5.1.3.20). Catalysed by ADP-L-glycero-D-manno-heptose 6-epimerase: RSPPHO_03101.

[Reaction sequence 18]
1. Pantothenate <=> D-4'-Phosphopantothenate. ATP + Pantothenate <=> ADP + D-4'-Phosphopantothenate (R03018, EC 2.7.1.33). Catalysed by type III pantothenate kinase: coaX (RSPPHO_02709).
2. D-4'-Phosphopantothenate <=> (R)-4'-Phosphopantothenoyl-L-cysteine. CTP + D-4'-Phosphopantothenate + L-Cysteine <=> CMP + Diphosphate + (R)-4'-Phosphopantothenoyl-L-cysteine (R04231, EC 6.3.2.5). Catalysed by phosphopantothenoylcysteine decarboxylase / phosphopantothenate---cysteine ligase: RSPPHO_01362.
3. (R)-4'-Phosphopantothenoyl-L-cysteine <=> Pantetheine 4'-phosphate. (R)-4'-Phosphopantothenoyl-L-cysteine <=> Pantetheine 4'-phosphate + CO2 (R03269, EC 4.1.1.36). Catalysed by phosphopantothenoylcysteine decarboxylase / phosphopantothenate---cysteine ligase: RSPPHO_01362.
4. Pantetheine 4'-phosphate <=> Dephospho-CoA. ATP + Pantetheine 4'-phosphate <=> Diphosphate + Dephospho-CoA (R03035, EC 2.7.7.3). Catalysed by pantetheine-phosphate adenylyltransferase: coaD (RSPPHO_02403).
5. Dephospho-CoA <=> CoA. ATP + Dephospho-CoA <=> ADP + CoA (R00130, EC 2.7.1.24). Catalysed by dephospho-CoA kinase: coaE (RSPPHO_00925).

[Reaction sequence 19]
1. Pimeloyl-[acyl-carrier protein] <=> 8-Amino-7-oxononanoate. Pimeloyl-[acyl-carrier protein] + L-Alanine <=> 8-Amino-7-oxononanoate + Acyl-carrier protein + CO2 (R10124, EC 2.3.1.47). Catalysed by 8-amino-7-oxononanoate synthase: RSPPHO_01349.
2. New starting compound: Pimeloyl-CoA <=> 8-Amino-7-oxononanoate. Pimeloyl-CoA + L-Alanine <=> 8-Amino-7-oxononanoate + CoA + CO2 (R03210, EC 2.3.1.47). Catalysed by 8-amino-7-oxononanoate synthase: RSPPHO_01349.
3. 8-Amino-7-oxononanoate <=> 7,8-Diaminononanoate. S-Adenosyl-L-methionine + 8-Amino-7-oxononanoate <=> S-Adenosyl-4-methylthio-2-oxobutanoate + 7,8-Diaminononanoate (R03231, EC 2.6.1.62). Catalysed by adenosylmethionine---8-amino-7-oxononanoate aminotransferase: RSPPHO_01351.
4. 7,8-Diaminononanoate <=> Dethiobiotin. ATP + 7,8-Diaminononanoate + CO2 <=> ADP + Orthophosphate + Dethiobiotin (R03182, EC 6.3.3.3). Catalysed by dethiobiotin synthetase: bioD (RSPPHO_01350).
5. Dethiobiotin <=> Biotin. Dethiobiotin + Sulfur donor + 2 S-Adenosyl-L-methionine + 2 e- + 2 H+ <=> Biotin + 2 L-Methionine + 2 5'-Deoxyadenosine (R01078, EC 2.8.1.6). Catalysed by biotin synthase: hydEF (RSPPHO_00586), bioB3 (RSPPHO_01192).

[Reaction sequence 20]
1. IMP <=> N6-(1,2-Dicarboxyethyl)-AMP. GTP + IMP + L-Aspartate <=> GDP + Orthophosphate + N6-(1,2-Dicarboxyethyl)-AMP (R01135, EC 6.3.4.4). Catalysed by adenylosuccinate synthase: purA (RSPPHO_01872).
2. N6-(1,2-Dicarboxyethyl)-AMP <=> AMP. N6-(1,2-Dicarboxyethyl)-AMP <=> Fumarate + AMP (R01083, EC 4.3.2.2). Catalysed by adenylosuccinate lyase: RSPPHO_03203.
3. AMP <=> ADP. ATP + AMP <=> 2 ADP (R00127, EC 2.7.4.3). Catalysed by adenylate kinase: RSPPHO_01243.
4. ADP <=> ATP. ATP + NDP <=> ADP + Nucleoside triphosphate (R00331, EC 2.7.4.6). Catalysed by nucleoside-diphosphate kinase: ndk.

[Reaction sequence 21]
1. Glycine + Lipoylprotein <=> [Protein]-S8-aminomethyldihydrolipoyllysine + CO2 (R03425, EC 1.4.4.2). Catalysed by glycine cleavage system P protein (glycine dehydrogenase) subunit 1: gcvPA (RSPPHO_02416); glycine cleavage system P protein (glycine dehydrogenase) subunit 2: RSPPHO_02415.
2. [Protein]-S8-aminomethyldihydrolipoyllysine + Tetrahydrofolate <=> Dihydrolipoylprotein + 5,10-Methylenetetrahydrofolate + Ammonia (R04125, EC 2.1.2.10). Catalysed by glycine cleavage system T protein (aminomethyltransferase): RSPPHO_02418.
3. Dihydrolipoylprotein <=> Lipoylprotein. Dihydrolipoylprotein + NAD+ <=> Lipoylprotein + NADH + H+ (R03815, EC 1.8.1.4). Catalysed by dihydrolipoyl dehydrogenase: RSPPHO_02123, RSPPHO_02150.
4. From the substrate of step 2: Glycine + Tetrahydrofolate <=> Ammonia + 5,10-Methylenetetrahydrofolate. Glycine + Tetrahydrofolate + NAD+ <=> 5,10-Methylenetetrahydrofolate + Ammonia + CO2 + NADH + H+ (R01221, EC 1.4.1.27). Catalysed by glycine cleavage system P protein (glycine dehydrogenase) subunit 1: gcvPA; glycine cleavage system P protein (glycine dehydrogenase) subunit 2: RSPPHO_02415; dihydrolipoyl dehydrogenase: RSPPHO_02123, RSPPHO_02150; glycine cleavage system T protein (aminomethyltransferase): RSPPHO_02418; glycine cleavage system H protein: gcvH (RSPPHO_02417).

[Reaction sequence 22]
1. 3-Methyl-2-oxobutanoic acid + Acetyl-CoA <=> alpha-Isopropylmalate. alpha-Isopropylmalate + CoA <=> Acetyl-CoA + 3-Methyl-2-oxobutanoic acid + H2O (R01213, EC 2.3.3.13). Catalysed by 2-isopropylmalate synthase: RSPPHO_01762, RSPPHO_01938, leuA (RSPPHO_03122).
2. alpha-Isopropylmalate => (2R,3S)-3-Isopropylmalate. alpha-Isopropylmalate <=> 2-Isopropylmaleate + H2O (R03968, EC 4.2.1.33). Catalysed by 3-isopropylmalate/(R)-2-methylmalate dehydratase large subunit: leuC (RSPPHO_02111); 3-isopropylmalate/(R)-2-methylmalate dehydratase small subunit: leuD (RSPPHO_02108). Then: (2R,3S)-3-Isopropylmalate <=> 2-Isopropylmaleate + H2O (R04001, EC 4.2.1.33). Catalysed by 3-isopropylmalate/(R)-2-methylmalate dehydratase large subunit: leuC; 3-isopropylmalate/(R)-2-methylmalate dehydratase small subunit: leuD.
3. (2R,3S)-3-Isopropylmalate <=> 4-Methyl-2-oxopentanoate. (2R,3S)-3-Isopropylmalate + NAD+ <=> (2S)-2-Isopropyl-3-oxosuccinate + NADH + H+ (R04426, EC 1.1.1.85). Catalysed by 3-isopropylmalate dehydrogenase: leuB (RSPPHO_00357). Then: 4-Methyl-2-oxopentanoate + CO2 <=> (2S)-2-Isopropyl-3-oxosuccinate (R01652). Non-enzymatic.

[Reaction sequence 23 (genes listed for only part of it)]
1. Acetyl-CoA <=> Malonyl-CoA. ATP + Acetyl-CoA + HCO3- <=> ADP + Orthophosphate + Malonyl-CoA (R00742, EC 6.4.1.2). Catalysed by acetyl-CoA carboxylase, biotin carboxylase subunit: RSPPHO_00976; acetyl-CoA carboxylase carboxyl transferase subunit alpha: RSPPHO_00106; acetyl-CoA carboxylase carboxyl transferase subunit beta: RSPPHO_02317; acetyl-CoA carboxylase biotin carboxyl carrier protein: RSPPHO_00975.
2. Malonyl-CoA <=> Malonyl-[acyl-carrier protein]. Malonyl-CoA + Acyl-carrier protein <=> CoA + Malonyl-[acyl-carrier protein] (R01626, EC 2.3.1.39). Catalysed by [acyl-carrier-protein] S-malonyltransferase: RSPPHO_01369.
3. From the substrate of step 1: Acetyl-CoA <=> Acetyl-[acyl-carrier protein]. Reaction R01624.
4. Acetyl-[acyl-carrier protein] + Malonyl-[acyl-carrier protein] <=> Acetoacetyl-[acp]. Reaction R04355 (RSPPHO_01110, RSPPHO_01366), as in step 1 of reaction sequence 1.
  Alternative to steps 3-4: Acetyl-CoA + Malonyl-[acyl-carrier protein] <=> Acetoacetyl-[acp]. Acetyl-CoA + Malonyl-[acyl-carrier protein] <=> Acetoacetyl-[acp] + CoA + CO2 (R10707, EC 2.3.1.180). Catalysed by 3-oxoacyl-[acyl-carrier-protein] synthase III: fabH1 (RSPPHO_00904), fabH2 (RSPPHO_01352).

[Reaction sequence 24 (genes listed for only part of it)]
1. Pyruvate + Thiamin diphosphate => 2-(alpha-Hydroxyethyl)thiamine diphosphate. Pyruvate + Thiamin diphosphate <=> 2-(alpha-Hydroxyethyl)thiamine diphosphate + CO2 (R00014, EC 1.2.4.1, 2.2.1.6). Catalysed by pyruvate dehydrogenase E1 component subunit alpha: RSPPHO_00213; pyruvate dehydrogenase E1 component subunit beta: RSPPHO_00212; acetolactate synthase I/II/III large subunit: RSPPHO_00840, RSPPHO_01278; acetolactate synthase I/III small subunit: RSPPHO_01279.
2. 2-(alpha-Hydroxyethyl)thiamine diphosphate + Enzyme N6-(lipoyl)lysine <=> [Dihydrolipoyllysine-residue acetyltransferase] S-acetyldihydrolipoyllysine + Thiamin diphosphate (R03270, EC 1.2.4.1). Catalysed by pyruvate dehydrogenase E1 component subunit alpha: RSPPHO_00213; pyruvate dehydrogenase E1 component subunit beta: RSPPHO_00212.
3. [Dihydrolipoyllysine-residue acetyltransferase] S-acetyldihydrolipoyllysine => Acetyl-CoA + Enzyme N6-(dihydrolipoyl)lysine. Reaction R02569.
  Alternative to steps 1-3: Pyruvate <=> Acetyl-CoA. Pyruvate + CoA + NAD+ <=> Acetyl-CoA + CO2 + NADH + H+ (R00209, EC 1.2.1.104). Catalysed by pyruvate dehydrogenase E1 component subunit alpha: RSPPHO_00213; pyruvate dehydrogenase E1 component subunit beta: RSPPHO_00212; dihydrolipoyl dehydrogenase: RSPPHO_02123, RSPPHO_02150. Alternatively: 2 Reduced ferredoxin + Acetyl-CoA + CO2 + 2 H+ <=> 2 Oxidized ferredoxin + Pyruvate + CoA (R01196, EC 1.2.7.1, 1.2.7.11). Catalysed by 2-oxoglutarate/2-oxoacid ferredoxin oxidoreductase subunit alpha: RSPPHO_02557; 2-oxoglutarate/2-oxoacid ferredoxin oxidoreductase subunit beta: RSPPHO_02556; pyruvate-ferredoxin/flavodoxin oxidoreductase: nifJ (RSPPHO_02736). Alternatively: Pyruvate + CoA + Oxidized flavodoxin <=> Acetyl-CoA + CO2 + Reduced flavodoxin (R10866, EC 1.2.8.1). Catalysed by pyruvate-ferredoxin/flavodoxin oxidoreductase: nifJ.
4. Enzyme N6-(dihydrolipoyl)lysine <=> Enzyme N6-(lipoyl)lysine. Reaction R07618 (RSPPHO_02123, RSPPHO_02150), as in step 6 of reaction sequence 2.

[Reaction sequence 25]
1. D-Glucose 1-phosphate <=> dTDP-glucose. dTTP + D-Glucose 1-phosphate <=> Diphosphate + dTDP-glucose (R02328, EC 2.7.7.24). Catalysed by glucose-1-phosphate thymidylyltransferase: RSPPHO_03248.
2. dTDP-glucose <=> dTDP-4-oxo-6-deoxy-D-glucose. dTDP-glucose <=> dTDP-4-oxo-6-deoxy-D-glucose + H2O (R06513, EC 4.2.1.46). Catalysed by dTDP-glucose 4,6-dehydratase: RSPPHO_03251.
3. dTDP-4-oxo-6-deoxy-D-glucose <=> dTDP-4-dehydro-beta-L-rhamnose (R06514, EC 5.1.3.13). Catalysed by dTDP-4-dehydrorhamnose 3,5-epimerase: rfbC (RSPPHO_01176), RSPPHO_02448.
4. dTDP-4-dehydro-beta-L-rhamnose <=> dTDP-L-rhamnose. dTDP-L-rhamnose + NADP+ <=> dTDP-4-dehydro-beta-L-rhamnose + NADPH + H+ (R02777, EC 1.1.1.133). Catalysed by dTDP-4-dehydrorhamnose reductase: RSPPHO_03250.

[Reaction sequence 26 (genes listed for only part of it)]
1. D-Glucose 1-phosphate <=> UDP-glucose. UTP + D-Glucose 1-phosphate <=> Diphosphate + UDP-glucose (R00289, EC 2.7.7.9). Catalysed by UTP--glucose-1-phosphate uridylyltransferase: RSPPHO_00814.
2. UDP-glucose <=> Amylose. Reaction R00292.
3. From the substrate of step 1: D-Glucose 1-phosphate <=> ADP-glucose. ATP + D-Glucose 1-phosphate <=> Diphosphate + ADP-glucose (R00948, EC 2.7.7.27). Catalysed by glucose-1-phosphate adenylyltransferase: glgC (RSPPHO_00088).
4. ADP-glucose <=> Amylose. ADP-glucose + Amylose <=> ADP + Amylose (R02421, EC 2.4.1.21). Catalysed by starch synthase: glgA (RSPPHO_00087).
5. Amylose <=> Starch (R02110, EC 2.4.1.18). Catalysed by 1,4-alpha-glucan branching enzyme: glgB (RSPPHO_01036).

[Reaction sequence 27]
1. Octanoyl-[acp] <=> [Lipoyl-carrier protein E2]-N6-octanoyl-L-lysine. Octanoyl-[acp] + Lipoyl-carrier protein E2 <=> [Lipoyl-carrier protein E2]-N6-octanoyl-L-lysine + Acyl-carrier protein (R12427, EC 2.3.1.181). Catalysed by lipoyl(octanoyl) transferase: lipB (RSPPHO_02185).
2. [Lipoyl-carrier protein E2]-N6-octanoyl-L-lysine <=> Enzyme N6-(dihydrolipoyl)lysine. [Lipoyl-carrier protein E2]-N6-octanoyl-L-lysine + [Fe-S] cluster scaffold protein carrying a [4Fe-4S]2+ cluster + 2 S-Adenosyl-L-methionine + 2 Reduced [2Fe-2S] ferredoxin + 8 H+ <=> Enzyme N6-(dihydrolipoyl)lysine + [Fe-S] cluster scaffold protein + 2 Hydrogen sulfide + 4 Fe2+ + 2 L-Methionine + 2 5'-Deoxyadenosine + 2 Oxidized [2Fe-2S] ferredoxin (R12423, EC 2.8.1.8). Catalysed by lipoyl synthase: lipA (RSPPHO_02151).
3. From the substrate of step 1: Octanoyl-[acp] <=> [Glycine cleavage system H]-N6-octanoyl-L-lysine. Octanoyl-[acp] + Glycine cleavage system H <=> [Glycine cleavage system H]-N6-octanoyl-L-lysine + Acyl-carrier protein (R12428, EC 2.3.1.181). Catalysed by lipoyl(octanoyl) transferase: lipB.
4. [Glycine cleavage system H]-N6-octanoyl-L-lysine <=> Dihydrolipoylprotein. [Glycine cleavage system H]-N6-octanoyl-L-lysine + [Fe-S] cluster scaffold protein carrying a [4Fe-4S]2+ cluster + 2 S-Adenosyl-L-methionine + 2 Reduced [2Fe-2S] ferredoxin + 8 H+ <=> Dihydrolipoylprotein + [Fe-S] cluster scaffold protein + 2 Hydrogen sulfide + 4 Fe2+ + 2 L-Methionine + 2 5'-Deoxyadenosine + 2 Oxidized [2Fe-2S] ferredoxin (R12424, EC 2.8.1.8). Catalysed by lipoyl synthase: lipA.

[Reaction sequence 28]
1. 3-Phospho-D-glycerate <=> 3-Phosphonooxypyruvate. 3-Phospho-D-glycerate + NAD+ <=> 3-Phosphonooxypyruvate + NADH + H+ (R01513, EC 1.1.1.95). Catalysed by D-3-phosphoglycerate dehydrogenase / 2-oxoglutarate reductase: RSPPHO_00633, serA (RSPPHO_02023).
2. 3-Phosphonooxypyruvate <=> O-Phospho-L-serine. O-Phospho-L-serine + 2-Oxoglutarate <=> 3-Phosphonooxypyruvate + L-Glutamate (R04173, EC 2.6.1.52). Catalysed by phosphoserine aminotransferase: RSPPHO_02022.
3. O-Phospho-L-serine <=> L-Serine. O-Phospho-L-serine + H2O <=> L-Serine + Orthophosphate (R00582, EC 3.1.3.3). Catalysed by phosphoserine phosphatase: RSPPHO_03179.

[Reaction sequence 29]
1. Chorismate <=> Prephenate (R01715, EC 5.4.99.5). Catalysed by chorismate mutase: RSPPHO_02773.
2. Prephenate <=> Phenylpyruvate. Prephenate <=> Phenylpyruvate + H2O + CO2 (R01373, EC 4.2.1.51). Catalysed by prephenate dehydratase: RSPPHO_00849.
3. Phenylpyruvate <=> L-Phenylalanine. L-Phenylalanine + 2-Oxoglutarate <=> Phenylpyruvate + L-Glutamate (R00694, EC 2.6.1.1, 2.6.1.57, 2.6.1.9). Catalysed by aspartate aminotransferase: RSPPHO_01344, RSPPHO_01991; histidinol-phosphate aminotransferase: hisC; aromatic-amino-acid transaminase: RSPPHO_02217.

[Reaction sequence 30]
1. Chorismate <=> Prephenate. Reaction R01715 (RSPPHO_02773), as in step 1 of reaction sequence 29.
2. Prephenate <=> L-Arogenate. Oxaloacetate + L-Arogenate <=> L-Aspartate + Prephenate (R01731, EC 2.6.1.57). Catalysed by aromatic-amino-acid transaminase: RSPPHO_02217.
3. L-Arogenate <=> L-Tyrosine. L-Arogenate + NAD+ <=> L-Tyrosine + CO2 + NADH + H+ (R00732, EC 1.3.1.43). Catalysed by cyclohexadieny/prephenate dehydrogenase: RSPPHO_02634.

[Reaction sequence 31]
1. L-Glutamate <=> L-Glutamyl 5-phosphate. ATP + L-Glutamate <=> ADP + L-Glutamyl 5-phosphate (R00239, EC 2.7.2.11). Catalysed by glutamate 5-kinase: proB (RSPPHO_01892).
2. L-Glutamyl 5-phosphate <=> L-Glutamate 5-semialdehyde. L-Glutamate 5-semialdehyde + Orthophosphate + NADP+ <=> L-Glutamyl 5-phosphate + NADPH + H+ (R03313, EC 1.2.1.41). Catalysed by glutamate-5-semialdehyde dehydrogenase: proA (RSPPHO_01893).
3. L-Glutamate 5-semialdehyde <=> (S)-1-Pyrroline-5-carboxylate. L-Glutamate 5-semialdehyde <=> (S)-1-Pyrroline-5-carboxylate + H2O (R03314). Non-enzymatic.
4. (S)-1-Pyrroline-5-carboxylate <=> L-Proline. L-Proline + NADP+ <=> (S)-1-Pyrroline-5-carboxylate + NADPH + H+ (R01251, EC 1.5.1.2). Catalysed by pyrroline-5-carboxylate reductase: RSPPHO_03104.

[Reaction sequence 32]
1. Propanoyl-CoA <=> (S)-Methylmalonyl-CoA. ATP + Propanoyl-CoA + HCO3- <=> ADP + Orthophosphate + (S)-Methylmalonyl-CoA (R01859, EC 6.4.1.3). Catalysed by propionyl-CoA carboxylase alpha subunit: RSPPHO_00293; propionyl-CoA carboxylase beta subunit: RSPPHO_00294.
2. (S)-Methylmalonyl-CoA <=> (R)-Methylmalonyl-CoA. (R)-Methylmalonyl-CoA <=> (S)-Methylmalonyl-CoA (R02765, EC 5.1.99.1). Catalysed by methylmalonyl-CoA/ethylmalonyl-CoA epimerase: RSPPHO_02711.
3. (R)-Methylmalonyl-CoA <=> Succinyl-CoA (R00833, EC 5.4.99.2). Catalysed by methylmalonyl-CoA mutase: RSPPHO_02427, RSPPHO_02428; methylmalonyl-CoA mutase, C-terminal domain: RSPPHO_00082.

[Reaction sequence 33]
1. Phosphatidate <=> CDP-diacylglycerol. CTP + Phosphatidate <=> Diphosphate + CDP-diacylglycerol (R01799, EC 2.7.7.41). Catalysed by phosphatidate cytidylyltransferase: RSPPHO_00150.
2. CDP-diacylglycerol <=> Phosphatidylserine. CDP-diacylglycerol + L-Serine <=> CMP + Phosphatidylserine (R01800, EC 2.7.8.8). Catalysed by CDP-diacylglycerol---serine O-phosphatidyltransferase: RSPPHO_00332.
3. Phosphatidylserine <=> Phosphatidylethanolamine. Phosphatidylserine <=> Phosphatidylethanolamine + CO2 (R02055, EC 4.1.1.65). Catalysed by phosphatidylserine decarboxylase: psd (RSPPHO_00331), RSPPHO_01696.

[Reaction sequence 34]
1. Carbamoyl phosphate + L-Ornithine <=> L-Citrulline. Carbamoyl phosphate + L-Ornithine <=> Orthophosphate + L-Citrulline (R01398, EC 2.1.3.3). Catalysed by ornithine carbamoyltransferase: RSPPHO_03098.
2. L-Citrulline + L-Aspartate <=> N-(L-Arginino)succinate. ATP + L-Citrulline + L-Aspartate <=> AMP + Diphosphate + N-(L-Arginino)succinate (R01954, EC 6.3.4.5). Catalysed by argininosuccinate synthase: argG (RSPPHO_02926).
3. N-(L-Arginino)succinate <=> L-Arginine + Fumarate. N-(L-Arginino)succinate <=> Fumarate + L-Arginine (R01086, EC 4.3.2.1). Catalysed by argininosuccinate lyase: argH (RSPPHO_02141).

[Reaction sequence 35]
1. L-Serine <=> O-Acetyl-L-serine. L-Serine + Acetyl-CoA <=> O-Acetyl-L-serine + CoA (R00586, EC 2.3.1.30). Catalysed by serine O-acetyltransferase: RSPPHO_01575, RSPPHO_02830.
2. O-Acetyl-L-serine + Hydrogen sulfide <=> L-Cysteine. O-Acetyl-L-serine + Hydrogen sulfide <=> L-Cysteine + Acetate (R00897, EC 2.5.1.47). Catalysed by cysteine synthase: RSPPHO_00129.

[Reaction sequence 36]
1. L-Serine + L-Homocysteine <=> L-Cystathionine. L-Serine + L-Homocysteine <=> L-Cystathionine + H2O (R01290, EC 4.2.1.22). Catalysed by cystathionine beta-synthase: RSPPHO_02829.
2. L-Cystathionine <=> L-Cysteine. L-Cystathionine + H2O <=> L-Cysteine + Ammonia + 2-Oxobutanoate (R01001, EC 4.4.1.1). Catalysed by cystathionine gamma-lyase: RSPPHO_02828.

[Reaction sequence 37]
1. L-Glutamate <=> gamma-L-Glutamyl-L-cysteine. ATP + L-Glutamate + L-Cysteine <=> ADP + Orthophosphate + gamma-L-Glutamyl-L-cysteine (R00894, EC 6.3.2.2). Catalysed by glutamate---cysteine ligase: RSPPHO_02772.
2. gamma-L-Glutamyl-L-cysteine <=> Glutathione. ATP + gamma-L-Glutamyl-L-cysteine + Glycine <=> ADP + Orthophosphate + Glutathione (R00497, EC 6.3.2.3). Catalysed by glutathione synthase: RSPPHO_01407.

[Reaction sequence 38]
1. (S)-Malate <=> Pyruvate + CO2. (S)-Malate + NADP+ <=> Pyruvate + CO2 + NADPH + H+ (R00216, EC 1.1.1.40). Catalysed by malate dehydrogenase (oxaloacetate-decarboxylating)(NADP+): RSPPHO_00296.
2. Pyruvate <=> Phosphoenolpyruvate. ATP + Pyruvate + Orthophosphate <=> AMP + Phosphoenolpyruvate + Diphosphate (R00206, EC 2.7.9.1). Catalysed by pyruvate, orthophosphate dikinase: RSPPHO_01903.

This pathway is Metabolic pathways - Pararhodospirillum photometricum.
KEGG pathway rpm01100
